Path2Models BMID000000142527: Purine metabolism
Organism: Helicobacter pylori Shi169
58 reactions and 36 genes.
The model assigns no subsystems; reactions are grouped by the KEGG pathway of their KEGG reaction, so a group may be only a fragment of its pathway. Arrows are two-way because the pipeline did not curate directions.

1. ATP:D-ribose-5-phosphate diphosphotransferase (MNXR55861_i), EC 2.7.6.1
   H(+) + AMP + 5-phosphoribosyl diphosphate <-> ATP + D-ribose 5-phosphate  (intracellular)
   Genes: HPSH169_03810

2. D-Ribose 1,5-phosphomutase (MNXR55844_i), EC 5.4.2.2, 5.4.2.7
   alpha-D-ribose 1-phosphate(2-) <-> D-ribose 5-phosphate  (intracellular)
   Genes: HPSH169_05855 or HPSH169_06345

3. 5-Phospho-D-ribosylamine:glycine ligase (ADP-forming) (MNXR4421_i), EC 6.3.4.13
   H(+) + N(1)-(5-phospho-D-ribosyl)glycinamide(1-) + ADP + phosphate <-> glycine + ATP + 5-phosphonato-D-ribosylaminium(1-)  (intracellular)
   Genes: HPSH169_06055

4. 1-(5'-Phosphoribosyl)-5-amino-4-(N-succinocarboxamide)-imidazole AMP-lyase (MNXR515_i), EC 4.3.2.2
   (2S)-2-[5-amino-1-(5-O-phosphonato-beta-D-ribosyl)imidazole-4-carboxamido]succinate <-> 5-amino-1-(5-phospho-D-ribosyl)imidazole-4-carboxamide(2-) + fumarate(2-)  (intracellular)
   Genes: HPSH169_05490

5. 1-(5'-Phosphoribosyl)-5-amino-4-imidazolecarboxamide:pyrophosphate phosphoribosyltransferase (MNXR54985_i), EC 2.4.2.7
   5-phosphoribosyl diphosphate + 5-amino-4-imidazolecarboxyamide <-> diphosphate(3-) + 5-amino-1-(5-phospho-D-ribosyl)imidazole-4-carboxamide(2-)  (intracellular)
   Genes: HPSH169_02945

6. ATP:polynucleotide adenylyltransferase (MNXR59150_i), EC 2.7.7.19, 2.7.7.48, 2.7.7.6
   ATP + A 3'-phosphopolynucleotide <-> diphosphate(3-) + A 3'-phosphopolynucleotide  (intracellular)
   Genes: HPSH169_03980 or HPSH169_05950 or HPSH169_06420

7. polyribonucleotide:phosphate adenylyltransferase (MNXR59152_i), EC 2.7.7.8
   A 3'-phosphopolynucleotide + phosphate <-> A 3'-phosphopolynucleotide + ADP  (intracellular)
   Genes: HPSH169_06035

8. polyribonucleotide:phosphate guanylyltransferase (MNXR59154_i), EC 2.7.7.8
   A 3'-phosphopolynucleotide + phosphate <-> GDP(2-) + A 3'-phosphopolynucleotide  (intracellular)
   Genes: HPSH169_06035

9. GTP:RNA guanylyltransferase (DNA-directed) (MNXR59156_i), EC 2.7.7.48, 2.7.7.6
   A 3'-phosphopolynucleotide + GTP <-> diphosphate(3-) + A 3'-phosphopolynucleotide  (intracellular)
   Genes: HPSH169_03980 or HPSH169_05950 or HPSH169_06420

10. Deoxyadenosine 5'-triphosphate:DNA deoxynucleotidyltransferase (DNA-directed) (MNXR14582_i), EC 2.7.7.7
   diphosphate(3-) + DNA <-> dATP + DNA  (intracellular)
   Genes: HPSH169_02315 or HPSH169_02575 or HPSH169_03670 or HPSH169_06115 or HPSH169_06205 or HPSH169_07180 or HPSH169_07235 or HPSH169_07665

11. ATP:dADP phosphotransferase (MNXR55765_i), EC 2.7.4.6
   ATP + dADP <-> dATP + ADP  (intracellular)
   Genes: HPSH169_00975

12. dATP:pyruvate 2-O-phosphotransferase (MNXR59224_i), EC 2.7.1.40
   pyruvate + dATP <-> H(+) + dADP + phosphoenolpyruvate  (intracellular)
   Genes: HPSH169_00975

13. 2'-Deoxyadenosine 5'-diphosphate:oxidized-thioredoxin 2'-oxidoreductase (MNXR55886_i), EC 1.17.4.1
   thioredoxin + ADP <-> thioredoxin disulfide + H2O + dADP  (intracellular)
   Genes: HPSH169_03470 or HPSH169_05375

14. ATP:dAMP phosphotransferase (MNXR55198_i), EC 2.7.4.11, 2.7.4.3
   dADP + ADP <-> ATP + dAMP  (intracellular)
   Genes: HPSH169_03175

15. 2'-Deoxyadenosine 5'-monophosphate phosphohydrolase (MNXR3879_i), EC 3.1.3.5
   H2O + dAMP <-> 2'-deoxyadenosine + phosphate  (intracellular)
   Genes: HPSH169_04720

16. Deoxyadenosine:orthophosphate ribosyltransferase (MNXR4523_i), EC 2.4.2.1, 2.4.2.4
   adenine + 2-deoxy-alpha-D-ribose 1-phosphate(2-) <-> 2'-deoxyadenosine + phosphate  (intracellular)
   Genes: HPSH169_05850

17. ATP:deoxyadenosine 5'-phosphotransferase (MNXR1405_i), EC 2.7.1.74, 2.7.1.76
   H(+) + dAMP + ADP <-> ATP + 2'-deoxyadenosine  (intracellular)
   Genes: HPSH169_04720

18. 2'-Deoxyguanosine 5'-diphosphate:oxidized-thioredoxin 2'-oxidoreductase (MNXR55888_i), EC 1.17.4.1
   thioredoxin + GDP(2-) <-> thioredoxin disulfide + H2O + dGDP  (intracellular)
   Genes: HPSH169_03470 or HPSH169_05375

19. ATP:dGMP phosphotransferase (MNXR55214_i), EC 2.7.4.12, 2.7.4.8
   dGDP + ADP <-> ATP + dGMP(2-)  (intracellular)
   Genes: HPSH169_01780

20. 2'-Deoxyguanosine 5'-monophosphate phosphohydrolase (MNXR3881_i), EC 3.1.3.2, 3.1.3.31, 3.1.3.5, 3.1.3.6, 3.6.1.11
   H2O + dGMP(2-) <-> 2'-deoxyguanosine + phosphate  (intracellular)
   Genes: HPSH169_04720

21. Deoxyguanosine:orthophosphate ribosyltransferase (MNXR4525_i), EC 2.4.2.1, 2.4.2.4
   guanine + 2-deoxy-alpha-D-ribose 1-phosphate(2-) <-> 2'-deoxyguanosine + phosphate  (intracellular)
   Genes: HPSH169_05850

22. ATP:deoxyguanosine 5'-phosphotransferase (MNXR1527_i), EC 2.7.1.113, 2.7.1.74
   H(+) + dGMP(2-) + ADP <-> ATP + 2'-deoxyguanosine  (intracellular)
   Genes: HPSH169_04720

23. ATP:dGDP phosphotransferase (MNXR55762_i), EC 2.7.4.6
   H(+) + ATP + dGDP <-> dGTP(3-) + ADP  (intracellular)
   Genes: HPSH169_00975

24. Deoxyguanosine 5'-triphosphate:DNA deoxynucleotidyltransferase (DNA-directed) (MNXR14583_i), EC 2.7.7.7
   diphosphate(3-) + DNA <-> dGTP(3-) + DNA  (intracellular)
   Genes: HPSH169_02315 or HPSH169_02575 or HPSH169_03670 or HPSH169_06115 or HPSH169_06205 or HPSH169_07180 or HPSH169_07235 or HPSH169_07665

25. dGTP:pyruvate 2-O-phosphotransferase (MNXR59293_i), EC 2.7.1.40
   pyruvate + dGTP(3-) <-> H(+) + dGDP + phosphoenolpyruvate  (intracellular)
   Genes: HPSH169_00975

26. ATP:pyruvate 2-O-phosphotransferase (MNXR4545_i), EC 2.7.1.40
   pyruvate + ATP <-> H(+) + ADP + phosphoenolpyruvate  (intracellular)
   Genes: HPSH169_00975 or HPSH169_00580

27. GTP:pyruvate 2-O-phosphotransferase (MNXR59149_i), EC 2.7.1.40
   H(+) + pyruvate + GTP <-> H(+) + GDP(2-) + phosphoenolpyruvate  (intracellular)
   Genes: HPSH169_00975

28. IMP:L-aspartate ligase (GDP-forming) (MNXR54990_i), EC 6.3.4.4
   H(+) + IMP(2-) + L-aspartate(1-) + GTP <-> 2 H(+) + GDP(2-) + N(6)-(1,2-dicarboxylatoethyl)-AMP(4-) + phosphate  (intracellular)
   Genes: HPSH169_01450

29. N6-(1,2-dicarboxyethyl)AMP AMP-lyase (fumarate-forming) (MNXR514_i), EC 4.3.2.2
   AMP + fumarate(2-) <-> N(6)-(1,2-dicarboxylatoethyl)-AMP(4-)  (intracellular)
   Genes: HPSH169_05490

30. ATP:GMP phosphotransferase (MNXR55568_i), EC 2.7.4.8
   H(+) + GMP(3-) + ATP <-> GDP(2-) + ADP  (intracellular)
   Genes: HPSH169_01780

31. ATP:GDP phosphotransferase (MNXR55757_i), EC 2.7.4.6, 2.7.4.8
   H(+) + GTP + ADP <-> ATP + GDP(2-)  (intracellular)
   Genes: HPSH169_00975

32. AMP:diphosphate phospho-D-ribosyltransferase (MNXR54984_i), EC 2.4.2.7, 2.4.2.8
   adenine + 5-phosphoribosyl diphosphate <-> diphosphate(3-) + AMP  (intracellular)
   Genes: HPSH169_02945

33. Xanthosine-5'-phosphate:ammonia ligase (AMP-forming) (MNXR2788_i), EC 6.3.4.1, 6.3.5.2
   2 H(+) + diphosphate(3-) + GMP(3-) + AMP <-> NH4(+) + 5'-xanthylate(2-) + ATP  (intracellular)
   Genes: HPSH169_05150

34. inosine-5'-phosphate:NADP+ oxidoreductase (aminating) (MNXR2787_i), EC 1.6.6.8, 1.7.1.7
   2 H(+) + GMP(3-) + NADPH <-> IMP(2-) + NH4(+) + NADP(+)  (intracellular)
   Genes: HPSH169_04380

35. Inosine 5'-monophosphate phosphohydrolase (MNXR3873_i), EC 3.1.3.1, 3.1.3.31, 3.1.3.5
   inosine + phosphate <-> IMP(2-) + H2O  (intracellular)
   Genes: HPSH169_04720

36. IMP:NAD+ oxidoreductase (MNXR3100_i), EC 1.1.1.205
   H(+) + NADH(2-) + 5'-xanthylate(2-) <-> IMP(2-) + H2O + NAD(+)  (intracellular)
   Genes: HPSH169_04245

37. Urea amidohydrolase (MNXR5297_i), EC 3.5.1.5
   2 H(+) + urea + H2O <-> CO(2) + 2 NH4(+)  (intracellular)
   Genes: HPSH169_00335 or HPSH169_00340

38. Xanthosine-5'-phosphate:L-glutamine amido-ligase (AMP-forming) (MNXR32727_i), EC 6.3.4.1, 6.3.5.2
   H2O + 5'-xanthylate(2-) + ATP + L-glutamine zwitterion <-> 2 H(+) + diphosphate(3-) + GMP(3-) + AMP + L-glutamate  (intracellular)
   Genes: HPSH169_05150

39. Guanosine 5'-monophosphate phosphohydrolase (MNXR3882_i), EC 3.1.3.1, 3.1.3.2, 3.1.3.25, 3.1.3.31, 3.1.3.5, 3.1.3.6, 3.6.1.11
   guanosine + phosphate <-> GMP(3-) + H2O  (intracellular)
   Genes: HPSH169_04720

40. GMP:diphosphate 5-phospho-alpha-D-ribosyltransferase (MNXR55611_i), EC 2.4.2.22, 2.4.2.7, 2.4.2.8
   guanine + 5-phosphoribosyl diphosphate <-> diphosphate(3-) + GMP(3-)  (intracellular)
   Genes: HPSH169_03770 or HPSH169_02945

41. XMP:pyrophosphate phosphoribosyltransferase (MNXR56050_i), EC 2.4.2.22, 2.4.2.8
   9H-xanthine + 5-phosphoribosyl diphosphate <-> diphosphate(3-) + 5'-xanthylate(2-)  (intracellular)
   Genes: HPSH169_03770

42. Xanthosine 5'-phosphate phosphohydrolase (MNXR3872_i), EC 3.1.3.5
   H2O + 5'-xanthylate(2-) <-> xanthosine + phosphate  (intracellular)
   Genes: HPSH169_04720

43. Xanthosine:orthophosphate ribosyltransferase (MNXR4528_i), EC 2.4.2.-, 2.4.2.1
   9H-xanthine + alpha-D-ribose 1-phosphate(2-) <-> xanthosine + phosphate  (intracellular)
   Genes: HPSH169_05850

44. ATP:ADP phosphatransferase (MNXR883_i), EC 2.4.2.12, 2.7.4.6, 3.6.4.10
   ATP + ADP <-> ATP + ADP  (intracellular)
   Genes: HPSH169_00975

45. ATP:AMP phosphotransferase (MNXR479_i), EC 2.7.4.3
   AMP + ATP <-> 2 ADP  (intracellular)
   Genes: HPSH169_03175

46. Deoxyinosine:orthophosphate ribosyltransferase (MNXR4527_i), EC 2.4.2.1, 2.4.2.4
   hypoxanthine + 2-deoxy-alpha-D-ribose 1-phosphate(2-) <-> phosphate + 2'-deoxyinosine  (intracellular)
   Genes: HPSH169_05850

47. ATP:IDP phosphotransferase (MNXR55766_i), EC 2.7.4.6
   H(+) + ATP + IDP <-> ITP(3-) + ADP  (intracellular)
   Genes: HPSH169_00975

48. guanosine 3'-diphosphate 5'-triphosphate 5'-phosphohydrolase (MNXR55609_i), EC 3.6.1.11, 3.6.1.40
   2 H(+) + guanosine 3',5'-bis(diphosphate) + phosphate <-> H(+) + guanosine 3'-diphosphate 5'-triphosphate + H2O  (intracellular)
   Genes: HPSH169_01575

49. ATP:GTP 3'-diphosphotransferase (MNXR55610_i), EC 2.7.6.5
   H(+) + AMP + guanosine 3'-diphosphate 5'-triphosphate <-> ATP + GTP  (intracellular)
   Genes: HPSH169_03975

50. 2',3'-Cyclic GMP 3'-nucleotidohydrolase (MNXR37_i), EC 3.1.4.16
   H2O + 2',3'-cyclic GMP <-> H(+) + 3'-GMP  (intracellular)
   Genes: HPSH169_00500

51. 2',3'-Cyclic AMP 3'-nucleotidohydrolase (MNXR36_i), EC 3.1.4.16
   H2O + 2',3'-cyclic AMP <-> H(+) + 3'-AMP  (intracellular)
   Genes: HPSH169_00500

52. ATP:dIDP phosphotransferase (MNXR55758_i), EC 2.7.4.6
   dIDP + ATP <-> dITP + ADP  (intracellular)
   Genes: HPSH169_00975

53. ATP:adenosine 5'-phosphotransferase (MNXR486_i), EC 2.7.1.20, 2.7.1.74
   H(+) + AMP + ADP <-> adenosine + ATP  (intracellular)
   Genes: HPSH169_04720

54. Adenosine 5'-monophosphate phosphohydrolase (MNXR3880_i), EC 3.1.3.1, 3.1.3.2, 3.1.3.31, 3.1.3.5, 3.1.3.6, 3.6.1.11, 3.6.1.5, 3.6.1.9
   adenosine + phosphate <-> AMP + H2O  (intracellular)
   Genes: HPSH169_04720

55. Adenosine:phosphate alpha-D-ribosyltransferase (MNXR4522_i), EC 2.4.2.1, 2.4.2.28
   adenosine + phosphate <-> adenine + alpha-D-ribose 1-phosphate(2-)  (intracellular)
   Genes: HPSH169_05850

56. Adenosine ribohydrolase (MNXR56080_i), EC 3.2.2.1, 3.2.2.7, 3.2.2.8
   H2O + adenosine <-> adenine + beta-D-ribose  (intracellular)
   Genes: HPSH169_05850

57. inosine:phosphate alpha-D-ribosyltransferase (MNXR4526_i), EC 2.4.2.1, 2.4.2.15, 2.4.2.44
   hypoxanthine + alpha-D-ribose 1-phosphate(2-) <-> inosine + phosphate  (intracellular)
   Genes: HPSH169_05850

58. guanosine:phosphate alpha-D-ribosyltransferase (MNXR4524_i), EC 2.4.2.1, 2.4.2.15
   guanine + alpha-D-ribose 1-phosphate(2-) <-> guanosine + phosphate  (intracellular)
   Genes: HPSH169_05850

Genes: HPSH169_03810, HPSH169_05855, HPSH169_06345, HPSH169_03470, HPSH169_05375, HPSH169_06055, HPSH169_05490, HPSH169_06035, HPSH169_03980, HPSH169_05950, HPSH169_06420, HPSH169_02315, HPSH169_02575, HPSH169_03670, HPSH169_06115, HPSH169_06205, HPSH169_07180, HPSH169_07235, HPSH169_07665, HPSH169_00975, HPSH169_03175, HPSH169_01450, HPSH169_04720, HPSH169_02945, HPSH169_05850, HPSH169_04380, HPSH169_04245, HPSH169_05150, HPSH169_01780, HPSH169_00335, HPSH169_00340, HPSH169_01575, HPSH169_03975, HPSH169_03770, HPSH169_00500, HPSH169_00580